# Folate biosynthesis - Clostridium perfringens 13
KEGG pathway cpe00790
Organism: Clostridium perfringens 13 (Prokaryotes > Bacteria > Clostridia > Clostridium)
Projected from a reference pathway through KEGG orthologs, so not all of it need apply to this organism.
Class: Metabolism > Metabolism of cofactors and vitamins

## Tetrahydrofolate biosynthesis, GTP => THF (module M00126, partly present)
(1) GTP => Formamidopyrimidine nucleoside triphosphate. GTP + H2O <=> Formamidopyrimidine nucleoside triphosphate (R00428, EC 3.5.4.16). Catalysed by GTP cyclohydrolase IA: CPE1019.
(2) Formamidopyrimidine nucleoside triphosphate => 2,5-Diaminopyrimidine nucleoside triphosphate. Formamidopyrimidine nucleoside triphosphate + H2O <=> 2,5-Diaminopyrimidine nucleoside triphosphate + Formate (R05046, EC 3.5.4.16). Catalysed by GTP cyclohydrolase IA: CPE1019.
(3) 2,5-Diaminopyrimidine nucleoside triphosphate <=> 2,5-Diamino-6-(5'-triphosphoryl-3',4'-trihydroxy-2'-oxopentyl)-amino-4-oxopyrimidine (R05048, EC 3.5.4.16). Catalysed by GTP cyclohydrolase IA: CPE1019.
(4) 2,5-Diamino-6-(5'-triphosphoryl-3',4'-trihydroxy-2'-oxopentyl)-amino-4-oxopyrimidine => 7,8-Dihydroneopterin 3'-triphosphate. 7,8-Dihydroneopterin 3'-triphosphate + H2O <=> 2,5-Diamino-6-(5'-triphosphoryl-3',4'-trihydroxy-2'-oxopentyl)-amino-4-oxopyrimidine (R04639, EC 3.5.4.16). Catalysed by GTP cyclohydrolase IA: CPE1019.
(5) 7,8-Dihydroneopterin 3'-triphosphate => Dihydroneopterin phosphate. Reaction R04638. No gene is listed for this step.
(6) Dihydroneopterin phosphate => 7,8-Dihydroneopterin. Reaction R04621. No gene is listed for this step.
(7) 7,8-Dihydroneopterin => 6-(Hydroxymethyl)-7,8-dihydropterin. 7,8-Dihydroneopterin <=> Glycolaldehyde + 6-(Hydroxymethyl)-7,8-dihydropterin (R03504, EC 4.1.2.25). Catalysed by dihydroneopterin aldolase / 2-amino-4-hydroxy-6-hydroxymethyldihydropteridine diphosphokinase: CPE1022.
(8) 6-(Hydroxymethyl)-7,8-dihydropterin => 6-Hydroxymethyl-7,8-dihydropterin diphosphate. ATP + 6-(Hydroxymethyl)-7,8-dihydropterin <=> AMP + 6-Hydroxymethyl-7,8-dihydropterin diphosphate (R03503, EC 2.7.6.3). Catalysed by dihydroneopterin aldolase / 2-amino-4-hydroxy-6-hydroxymethyldihydropteridine diphosphokinase: CPE1022.
(9) From the product of step 7: 6-(Hydroxymethyl)-7,8-dihydropterin => Dihydropteroate. 6-(Hydroxymethyl)-7,8-dihydropterin + 4-Aminobenzoate <=> Dihydropteroate + H2O (R03066, EC 2.5.1.15). Catalysed by dihydropteroate synthase: CPE1021.
(10) From the product of step 8: 6-Hydroxymethyl-7,8-dihydropterin diphosphate => Dihydropteroate. 6-Hydroxymethyl-7,8-dihydropterin diphosphate + 4-Aminobenzoate <=> Diphosphate + Dihydropteroate (R03067, EC 2.5.1.15). Catalysed by dihydropteroate synthase: CPE1021.
(11) Dihydropteroate => Dihydrofolate. ATP + Dihydropteroate + L-Glutamate <=> ADP + Orthophosphate + Dihydrofolate (R02237, EC 6.3.2.12, 6.3.2.17). Catalysed by dihydrofolate synthase / folylpolyglutamate synthase: CPE1918.
(12) Dihydrofolate <=> Tetrahydrofolate. Tetrahydrofolate + NAD+ <=> Dihydrofolate + NADH + H+ (R00936, EC 1.5.1.3). Catalysed by dihydrofolate reductase: CPE0044. Alternatively: Tetrahydrofolate + NADP+ <=> Dihydrofolate + NADPH + H+ (R00939, EC 1.5.1.3). Catalysed by dihydrofolate reductase: CPE0044.

## Further reactions
- GTP => 2,5-Diamino-6-(5-phospho-D-ribosylamino)pyrimidin-4(3H)-one. GTP + 4 H2O <=> Formate + 2,5-Diamino-6-(5-phospho-D-ribosylamino)pyrimidin-4(3H)-one + 2 Orthophosphate (R00425, EC 3.5.4.25). Catalysed by 3,4-dihydroxy 2-butanone 4-phosphate synthase / GTP cyclohydrolase II: CPE0568.
- GTP => (8S)-3',8-Cyclo-7,8-dihydroguanosine 5'-triphosphate. GTP + S-Adenosyl-L-methionine + Reduced acceptor <=> (8S)-3',8-Cyclo-7,8-dihydroguanosine 5'-triphosphate + 5'-Deoxyadenosine + L-Methionine + Acceptor (R09394, EC 4.1.99.22). Catalysed by GTP 3',8-cyclase: CPE1790.
- (8S)-3',8-Cyclo-7,8-dihydroguanosine 5'-triphosphate => Precursor Z. (8S)-3',8-Cyclo-7,8-dihydroguanosine 5'-triphosphate + H2O <=> Precursor Z + Diphosphate (R11372, EC 4.6.1.17). Catalysed by cyclic pyranopterin monophosphate synthase: CPE2083.
- 4-(beta-D-Ribofuranosyl)aniline 5'-phosphate + 6-Hydroxymethyl-7,8-dihydropterin diphosphate => N-[(7,8-Dihydropterin-6-yl)methyl]-4-(beta-D-ribofuranosyl)aniline 5'-phosphate. 6-Hydroxymethyl-7,8-dihydropterin diphosphate + 4-(beta-D-Ribofuranosyl)aniline 5'-phosphate <=> N-[(7,8-Dihydropterin-6-yl)methyl]-4-(beta-D-ribofuranosyl)aniline 5'-phosphate + Diphosphate (R10339, EC 2.5.1.105). Catalysed by 7,8-dihydropterin-6-yl-methyl-4-(beta-D-ribofuranosyl)aminobenzene 5'-phosphate synthase: CPE0924.
- Dihydrofolate <=> Folate. Dihydrofolate + NAD+ <=> Folate + NADH + H+ (R02235, EC 1.5.1.3). Catalysed by dihydrofolate reductase: CPE0044.
- Folate => Tetrahydrofolate. Tetrahydrofolate + 2 NAD+ <=> Folate + 2 NADH + 2 H+ (R00937, EC 1.5.1.3). Catalysed by dihydrofolate reductase: CPE0044.
- Tetrahydrofolate <=> THF-L-glutamate. ATP + Tetrahydrofolate + L-Glutamate <=> ADP + Orthophosphate + THF-L-glutamate (R00942, EC 6.3.2.17). Catalysed by dihydrofolate synthase / folylpolyglutamate synthase: CPE1918.
- Folate => Tetrahydrofolate. Tetrahydrofolate + 2 NADP+ <=> Folate + 2 NADPH + 2 H+ (R00940, EC 1.5.1.3). Catalysed by dihydrofolate reductase: CPE0044.
- Dihydrofolate <=> Folate. Dihydrofolate + NADP+ <=> Folate + NADPH + H+ (R02236, EC 1.5.1.3). Catalysed by dihydrofolate reductase: CPE0044.
- 7,8-Dihydrobiopterin => Tetrahydrobiopterin. Tetrahydrobiopterin + NADP+ <=> 7,8-Dihydrobiopterin + NADPH + H+ (R11765, EC 1.5.1.3). Catalysed by dihydrofolate reductase: CPE0044.
- Chorismate => 4-Amino-4-deoxychorismate. Chorismate + L-Glutamine <=> 4-Amino-4-deoxychorismate + L-Glutamate (R01716, EC 2.6.1.85). Catalysed by para-aminobenzoate synthetase component II: CPE1016; para-aminobenzoate synthetase component I: CPE1017.
- 4-Amino-4-deoxychorismate => 4-Aminobenzoate. 4-Amino-4-deoxychorismate <=> 4-Aminobenzoate + Pyruvate (R05553, EC 4.1.3.38). Catalysed by 4-amino-4-deoxychorismate lyase: CPE1018.
- THF-polyglutamate <=> THF-polyglutamate. ATP + THF-polyglutamate(n) + L-Glutamate <=> ADP + Orthophosphate + THF-polyglutamate(n+1) (R04241, EC 6.3.2.17). Catalysed by dihydrofolate synthase / folylpolyglutamate synthase: CPE1918.

## Compounds on the reference map, across all species
GTP; Tetrahydrofolate; 5-Phospho-alpha-D-ribose 1-diphosphate; 4-Hydroxybenzoate; Chorismate; Glycolaldehyde; Dihydrobiopterin; Tetrahydrobiopterin; Dihydrofolate; Folate; 4-Aminobenzoate; Sepiapterin; Dihydropteroate; 5,6,7,8-Tetrahydromethanopterin; 6-(Hydroxymethyl)-7,8-dihydropterin; 2,5-Diamino-6-(5-phospho-D-ribosylamino)pyrimidin-4(3H)-one; Pyrimidodiazepine; 7,8-Dihydrobiopterin; THF-polyglutamate; 6-Pyruvoyltetrahydropterin; 6-Lactoyl-5,6,7,8-tetrahydropterin; 6-Hydroxymethyl-7,8-dihydropterin diphosphate; 7,8-Dihydroneopterin; 7,8-Dihydroneopterin 3'-triphosphate; Formamidopyrimidine nucleoside triphosphate; 2,5-Diaminopyrimidine nucleoside triphosphate; Molybdopterin; Dihydroneopterin phosphate; Neopterin; 7,8-Dihydromethanopterin; 2,5-Diamino-6-(5'-triphosphoryl-3',4'-trihydroxy-2'-oxopentyl)-amino-4-oxopyrimidine; Biopterin; THF-L-glutamate; 4-Amino-4-deoxychorismate; 4a-Hydroxytetrahydrobiopterin; 7-Cyano-7-carbaguanine; 7-Aminomethyl-7-carbaguanine; Molybdoenzyme molybdenum cofactor; Precursor Z; Tetrahydrosarcinapterin; Adenylated molybdopterin; Guanylyl molybdenum cofactor; 6-Carboxy-5,6,7,8-tetrahydropterin; 7-Carboxy-7-carbaguanine; L-threo-Tetrahydrobiopterin; 4-(beta-D-Ribofuranosyl)aniline 5'-phosphate; N-[(7,8-Dihydropterin-6-yl)methyl]-4-(beta-D-ribofuranosyl)aniline 5'-phosphate; 7,8-Dihydroneopterin 2'-phosphate; 7,8-Dihydroneopterin 2',3'-cyclic phosphate; 5,6,7,8-Tetrahydromonapterin; 7,8-Dihydromonapterin; 7,8-Dihydroxanthopterin; 7,8-Dihydromonapterin 3'-triphosphate; 4-(beta-D-Ribofuranosyl)phenol 5'-phosphate; (8S)-3',8-Cyclo-7,8-dihydroguanosine 5'-triphosphate; Cytidylyl molybdenum cofactor; Thio-molybdenum cofactor; 6-(1'-Hydroxy-2'-oxopropyl)-tetrahydropterin

## Related pathways
- Purine metabolism; Benzoate degradation; Phenylalanine, tyrosine and tryptophan biosynthesis; One carbon pool by folate; Methane metabolism
